Citric Acid Cycle in an organism or community that the file does not name
Subsystem of ZS_bin_24_pep (JianfengLiu1/Biohydrogen_GEMs_iMeta), a genome-scale metabolic model of an organism or community that the file does not name. It holds 6 reactions and 5 genes.
The model file names no subsystems; reactions are grouped by the subsystem or pathway that their identifiers have in BiGG, VMH, KEGG or MetaCyc, so a group may be only a fragment of its pathway.

- Acetyl-CoA + H2O + Oxaloacetate => Citrate + CoA + H+ in the cytosol. Citrate synthase (EC 2.3.3.1, 2.3.3.16, 2.3.3.3), encoded by ZS_bin_24_GM000538.
- Citrate <=> Cis-Aconitate + H2O in the cytosol. Aconitase (half-reaction A, Citrate hydro-lyase) (EC 4.2.1.3), encoded by ZS_bin_24_GM001025.
- Cis-Aconitate + H2O <=> Isocitrate in the cytosol. Aconitase (half-reaction B, Isocitrate hydro-lyase) (EC 4.2.1.3), encoded by ZS_bin_24_GM001025.
- Isocitrate + NADP+ <=> 2-Oxoglutarate + CO2 + NADPH in the cytosol. Isocitrate dehydrogenase (NADP) (EC 1.1.1.42), encoded by ZS_bin_24_GM001024.
- 2-Oxoglutarate + CoA + NAD+ => CO2 + NADH + Succinyl-CoA in the cytosol. 2-Oxogluterate dehydrogenase (EC 1.2.1.52, 1.2.4.2, 1.8.1.4, 2.3.1.61), encoded by ZS_bin_24_GM000638.
- Fumarate + H2O <=> L-Malate in the cytosol. Fumarase (EC 4.2.1.2), encoded by ZS_bin_24_GM000298.

Genes: ZS_bin_24_GM001025, ZS_bin_24_GM000638, ZS_bin_24_GM000538, ZS_bin_24_GM000298, ZS_bin_24_GM001024